One subsystem of Generated by homology with MetaCyc database (JunGeng/Microbiota-D3), a genome-scale metabolic model of Holdemania filiformis DSM 12042: 7 reactions and 7 genes.

1. serine hydroxymethyltransferase;5,10-methylenetetrahydrofolate:glycine hydroxymethyltransferase, EC 2.1.2.1
   L-serine + H4PteGlun ⇌ glycine + (-)CH2H4folate + H2O  (system)
   Genes: WP_006058008.1

2. NADP-dependent methylene tetrahydrofolate dehydrogenase;NADP+-dependent methylenetetrahydrofolate dehydrogenase;NADP-dependent methylenetetrahydrofolate dehydrogenase;5,10-methylenetetrahydrofolate:NADP+ oxidoreductase, EC 1.5.1.5
   (-)CH2H4folate + NADP+ ⇌ 5-10-METHENYL-THF-GLU-N + NADPH  (system)
   Genes: WP_006058508.1

3. methenyl tetrahydrofolate cyclohydrolase;methenyltetrahydrofolate cyclohydrolase;5,10-methenyltetrahydrofolate 5-hydrolase (decyclizing);5,10-methenyl-tetrahydropteroyl-[gamma-Glu] 5-hydrolase (decyclizing), EC 3.5.4.9
   5-10-METHENYL-THF-GLU-N + H2O ⇌ FORMYL-THF-GLU-N + H+  (system)
   Genes: WP_006058508.1

4. 2-iminopropanoate deaminase, EC 3.5.99.10
   2-iminopropanoate + H2O → ammonium + pyruvate  (system)
   Genes: WP_006058241.1 or WP_006060666.1

5. pyruvate synthase;pyruvate:ferredoxin oxidoreductase;pyruvate ferredoxin oxidoreductase;pyruvate-ferredoxin oxidoreductase, EC 1.2.7.1
   CoA + 2 Oxidized-ferredoxins + pyruvate ⇌ acetyl-CoA + CO2 + H+ + 2 Reduced-ferredoxins  (system)
   Genes: WP_006058902.1

6. phosphate acetyltransferase;phosphotransacetylase, EC 2.3.1.8
   acetyl-CoA + phosphate ⇌ acetyl phosphate + CoA  (system)
   Genes: WP_006059914.1

7. acetate kinase, EC 2.7.2.1
   acetate + ATP ⇌ acetyl phosphate + ADP  (system)
   Genes: WP_039865131.1

Genes: WP_006058008.1, WP_006058241.1, WP_006060666.1, WP_039865131.1, WP_006058902.1, WP_006059914.1, WP_006058508.1

Subsystem: purine nucleobases degradation II (anaerobic)